De Novo Triacylglycerol Biosynthesis TG(10:0/16:0/i-18:0) (SMP0031797, PW032696)

Organism: Homo sapiens
Category: Metabolic

Summary:
A triglyceride (TG, triacylglycerol, TAG, or triacylglyceride) is an ester derived from glycerol and three fatty acids. Triglycerides are the main constituents of body fat in humans and other animals, as well as vegetable fat. They are also present in the blood to enable the bidirectional transference of adipose fat and blood glucose from the liver, and are a major component of human skin oils. (Wikipedia) De novo biosynthesis of triglycerides is also known as the phosphatidic acid pathway, and it is mainly associated with the liver and adipose tissue. All membrane-localized enzymes are coloured dark green in the image. First, dihydroxyacetone phosphate (or glycerone phosphate) from glycolysis is used by the cytosolic enzyme glycerol-3-phosphate dehydrogenase [NAD(+)] to synthesize sn-glycerol 3-phosphate. Second, the mitochondrial outer membrane enzyme glycerol-3-phosphate acyltransferase esterifies an acyl-group to the sn-1 position of sn-glycerol 3-phosphate to form 1-acyl-sn-glycerol 3-phosphate (lysophosphatidic acid or LPA). The next three steps are localized to the endoplasmic reticulum membrane. The enzyme 1-acyl-sn-glycerol-3-phosphate acyltransferase converts LPA into phosphatidic acid (1,2-diacyl-sn-glycerol 3-phosphate) by esterifying an acyl-group to the sn-2 position of the glycerol backbone. Next, magnesium-dependent phosphatidate phosphatase catalyzes the conversion of phosphatidic acid into diacylglycerol. Last, the enzyme diacylglycerol O-acyltransferase synthesizes triacylglycerol from diacylglycerol and a fatty acyl-CoA.

Proteins:
Glycerol-3-phosphate acyltransferase 1, mitochondrial (GPAM, Q9HCL2); Glycerol-3-phosphate dehydrogenase [NAD(+)], cytoplasmic (GPD1, P21695); 1-acyl-sn-glycerol-3-phosphate acyltransferase alpha (AGPAT1, Q99943); Diacylglycerol O-acyltransferase 1 (DGAT1, O75907); Phosphatidate phosphatase LPIN1 (LPIN1, Q14693)

Metabolites:
Coenzyme A; DG(10:0/16:0/0:0); Decanoyl-CoA; Dihydroxyacetone phosphate; Glycerol 3-phosphate; Hydrogen Ion; Isooctadecanoyl-CoA; LPA(10:0/0:0); NAD; NADH; PA(10:0/16:0); Palmityl-CoA; Phosphate; TG(10:0/16:0/i-18:0); Water

Steps:
1. NADH + Dihydroxyacetone phosphate + Hydrogen Ion => NAD + Glycerol 3-phosphate; catalysed by Glycerol-3-phosphate dehydrogenase [NAD(+)], cytoplasmic (GPD1)
2. Decanoyl-CoA + Glycerol 3-phosphate => Coenzyme A + LPA(10:0/0:0); catalysed by Glycerol-3-phosphate acyltransferase 1, mitochondrial (GPAM)
3. Palmityl-CoA + LPA(10:0/0:0) => Coenzyme A + PA(10:0/16:0); catalysed by 1-acyl-sn-glycerol-3-phosphate acyltransferase alpha (AGPAT1)
4. Water + PA(10:0/16:0) => DG(10:0/16:0/0:0) + Phosphate; catalysed by Phosphatidate phosphatase LPIN1 (LPIN1)
5. DG(10:0/16:0/0:0) + Isooctadecanoyl-CoA => Coenzyme A + TG(10:0/16:0/i-18:0); catalysed by Diacylglycerol O-acyltransferase 1 (DGAT1)

Linked pathways:
Glycolysis via Dihydroxyacetone phosphate

References:
PMID 18238778, PMID 21873652, PMID 16214399, PMID 8944226, PMID 24549054, PMID 7772607, PMID 14702039, PMID 17974005